The Consensus Genome-Scale Metabolic Model of Yeast (hongzhonglu/digital_cell_course): Beta-alanine metabolism
Organism: Saccharomyces cerevisiae S288C
4 reactions and 3 genes.

1. aldehyde dehydrogenase (3-aminopropanal, NAD), EC 1.2.1.3
   3-aminopropanal + H2O + NAD → beta-alanine + 2 H+ + NADH  (cytoplasm)
   Genes: HFD1 [YMR110C] or ALD3 [YMR169C] or ALD2 [YMR170C]
   Evidence: PMID 12586697
   KEGG R00904; MetaNetX MNXR95748

2. beta-alanine:2-oxoglutarate aminotransferase, EC 2.6.1.19, 2.6.1.55
   2-oxoglutarate + beta-alanine ⇌ L-glutamate + 3-oxopropanoate  (cytoplasm)
   KEGG R00908; MetaNetX MNXR95862
   Note: metabolites observed in metabolomics data (PR #156)

3. 3-Oxopropanoate:NAD+ oxidoreductase (decarboxylating, CoA-acetylating), EC 1.2.1.-, 1.2.1.18, 1.2.1.27
   CoA + NAD + 3-oxopropanoate → acetyl-CoA + CO2 + NADH  (cytoplasm)
   KEGG R00705; MetaNetX MNXR101665
   Note: metabolites observed in metabolomics data (PR #156)

4. 3-Oxopropanoate:NADP+ oxidoreductase (decarboxylating, CoA-acetylating), EC 1.2.1.-, 1.2.1.18
   CoA + NADP(+) + 3-oxopropanoate → acetyl-CoA + CO2 + NADPH  (cytoplasm)
   KEGG R00706; MetaNetX MNXR106650
   Note: metabolites observed in metabolomics data (PR #156)